Reactions with no subsystem in Bacillus clausii (strain KSM-K16) (part 4 of 6)
Subsystem of Path2Models BMID000000140784, a genome-scale metabolic model of Bacillus clausii (strain KSM-K16). It holds 763 reactions and 574 genes.

356. MNXR24110_i, EC 1.8.1.4
   H(+) + NADH(2-) + a [pyruvate dehydrogenase E2 protein] N6-lipoyl-L-lysine <-> a [pyruvate dehydrogenase E2 protein] N6-dihydrolipoyl-L-lysine + NAD(+)  (intracellular)
   Genes: MetaCyc_GHMP_2485_MONOMER or MetaCyc_GHMP_2522_MONOMER or MetaCyc_GHMP_2868_MONOMER

357. MNXR24111_i, EC 2.3.1.12
   CoA + a [pyruvate dehydrogenase E2 protein] N6-S-acetyldihydrolipoyl-L-lysine <-> a [pyruvate dehydrogenase E2 protein] N6-dihydrolipoyl-L-lysine + acetyl-CoA(4-)  (intracellular)
   Genes: MetaCyc_GHMP_2486_MONOMER or MetaCyc_GHMP_2865_MONOMER

358. MNXR63875_i, EC 6.4.1.2
   a biotinylated [BCCP dimer] + malonyl-CoA <-> a carboxylated-biotinylated [BCCP dimer] + acetyl-CoA(4-)  (intracellular)
   Genes: MetaCyc_GHMP_1570_MONOMER or MetaCyc_GHMP_1571_MONOMER or MetaCyc_GHMP_2538_MONOMER or MetaCyc_GHMP_2539_MONOMER or MetaCyc_GHMP_2801_MONOMER or MetaCyc_GHMP_2802_MONOMER

359. acetyl-CoA:phosphinothricin N-acetyltransferase (MNXR8812_i), EC 2.3.1.183
   H(+) + CoA + N-acetylphosphinatothricinate(2-) <-> acetyl-CoA(4-) + phosphinothricin(1-)  (intracellular)
   Genes: MetaCyc_GHMP_3850_MONOMER

360. MNXR19372_i, EC 2.3.1.128
   CoA + a ribosomal protein-N-acetyl-L-alanine <-> acetyl-CoA(4-) + a ribosomal protein-L-alanine  (intracellular)
   Genes: MetaCyc_GHMP_99_MONOMER or MetaCyc_GHMP_316_MONOMER or MetaCyc_GHMP_740_MONOMER or MetaCyc_GHMP_917_MONOMER or MetaCyc_GHMP_1262_MONOMER or MetaCyc_GHMP_2511_MONOMER

361. MNXR63950_i, EC 2.3.1.16, 2.3.1.n11
   CoA + 3-oxo-5,6-dehydrosuberyl-CoA <-> acetyl-CoA(4-) + 2,3-dehydroadipyl-CoA  (intracellular)
   Genes: MetaCyc_GHMP_3071_MONOMER

362. MNXR63951_i, EC 4.2.1.17
   H2O + 2,3-dehydroadipyl-CoA <-> 3-hydroxyadipyl-CoA  (intracellular)
   Genes: MetaCyc_GHMP_1572_MONOMER or MetaCyc_GHMP_1878_MONOMER or MetaCyc_GHMP_2752_MONOMER or MetaCyc_GHMP_3991_MONOMER

363. MNXR63213_i, EC 2.3.1.174
   CoA + 3-oxoadipyl-CoA(5-) <-> acetyl-CoA(4-) + succinyl-CoA  (intracellular)
   Genes: MetaCyc_GHMP_3071_MONOMER

364. MNXR61630_i, EC 2.8.3.5
   3-oxo monocarboxylic acid + succinyl-CoA <-> 3-oxo-fatty acyl-CoA(4-) + succinate(2-)  (intracellular)
   Genes: MetaCyc_GHMP_4104_MONOMER or MetaCyc_GHMP_4105_MONOMER

365. MNXR61995_i, EC 2.3.1.16
   CoA + 3-oxo-fatty acyl-CoA(4-) <-> acetyl-CoA(4-) + a 2,3,4-saturated fatty acyl CoA  (intracellular)
   Genes: MetaCyc_GHMP_3071_MONOMER

366. MNXR22346_i, EC 3.1.2.-
   H2O + 3-[(3aS,4S,5R,7aS)-5-hydroxy-7a-methyl-1-oxo-octahydro-1H-inden-4-yl]-3-oxopropanoyl-CoA <-> H(+) + 3-[(3aS,4S,5R,7aS)-5-hydroxy-7a-methyl-1-oxo-octahydro-1H-indene-4-carboxylate + acetyl-CoA(4-)  (intracellular)

367. MNXR62625_i, EC 2.3.1.9
   CoA + β-ketovaleryl-CoA <-> acetyl-CoA(4-) + propanoyl-CoA  (intracellular)
   Genes: MetaCyc_GHMP_378_MONOMER or MetaCyc_GHMP_3071_MONOMER or MetaCyc_GHMP_3699_MONOMER or MetaCyc_GHMP_3971_MONOMER

368. MNXR61478_i, EC 2.3.3.5
   H2O + oxaloacetate + propanoyl-CoA <-> H(+) + CoA + (2S,3S)-2-methylcitrate(3-)  (intracellular)
   Genes: MetaCyc_GHMP_2796_MONOMER

369. MNXR33677_i, EC 4.2.1.79
   (Z)-but-2-ene-1,2,3-tricarboxylate + H2O <-> (2S,3S)-2-methylcitrate(3-)  (intracellular)
   Genes: MetaCyc_GHMP_1874_MONOMER

370. MNXR62675_i, EC 1.2.1.-
   H(+) + NADH(2-) + propanoyl-CoA <-> CoA + NAD(+) + propanal  (intracellular)

371. MNXR23952_i, EC 1.3.1.9
   H(+) + NADH(2-) + a trans dodec-2-enoyl-[acp] <-> a dodecanoyl-[acp] + NAD(+)  (intracellular)

372. MNXR63796_i, EC 2.3.1.41
   H(+) + a dodecanoyl-[acp] + malonyl-CoA <-> CoA + CO(2) + a 3-oxo-myristoyl-[acp]  (intracellular)
   Genes: MetaCyc_GHMP_377_MONOMER or MetaCyc_GHMP_620_MONOMER or MetaCyc_GHMP_2017_MONOMER or MetaCyc_GHMP_2625_MONOMER or MetaCyc_GHMP_2626_MONOMER

373. MNXR61480_i, EC 1.2.7.3
   CO(2) + 2 reduced ferredoxin + succinyl-CoA <-> CoA + 2 oxidized ferredoxin + 2-oxoglutarate  (intracellular)

374. hydrogen:ferredoxin oxidoreductase (MNXR56779_i), EC 1.12.7.2, 1.12.99.-
   2 H(+) + reduced ferredoxin <-> oxidized ferredoxin + H2  (intracellular)

375. MNXR64061_i, EC 6.4.1.3
   H(+) + 2-carboxyl-cerotoyl-CoA <-> hexacosanoyl-CoA + CO(2)  (intracellular)
   Genes: MetaCyc_GHMP_1573_MONOMER or MetaCyc_GHMP_2651_MONOMER

376. 1-Carboxyvinyl carboxyphosphonate phosphorylmutase (decarboxylating) (MNXR8335_i), EC 2.7.8.23
   H(+) + 1-carboxylatovinyl carboxylatophosphonate(3-) <-> CO(2) + 3-[hydroxy(oxido)phosphoranyl]pyruvate(2-)  (intracellular)
   Genes: MetaCyc_GHMP_1875_MONOMER

377. MNXR22552_i, EC 1.1.1.-
   NADH(2-) + CO(2) + D-ribulose 5-phosphate(2-) <-> 6-phosphonatooxy-D-gluconate + NAD(+)  (intracellular)
   Genes: MetaCyc_GHMP_1994_MONOMER

378. MNXR23949_i, EC 1.3.1.9
   H(+) + NADH(2-) + a trans hex-2-enoyl-[acp] <-> a hexanoyl-[acp] + NAD(+)  (intracellular)

379. MNXR23866_i, EC 1.3.1.39
   H(+) + NADPH + a trans hex-2-enoyl-[acp] <-> NADP(+) + a hexanoyl-[acp]  (intracellular)

380. MNXR23876_i, EC 1.3.1.39
   H(+) + NADPH + a trans dodec-2-enoyl-[acp] <-> NADP(+) + a dodecanoyl-[acp]  (intracellular)

381. 2-dehydro-D-gluconate:NADP+ 2-oxidoreductase (MNXR1609_i), EC 1.1.1.274
   H(+) + NADPH + 2,5-didehydro-D-gluconate <-> NADP(+) + 2-dehydro-D-gluconate  (intracellular)
   Genes: MetaCyc_GHMP_3559_MONOMER

382. MNXR23872_i, EC 1.3.1.39
   H(+) + NADPH + a trans-Δ2-decenoyl-[acp] <-> NADP(+) + a decanoyl-[acp]  (intracellular)

383. reduced-riboflavin:NADP+ oxidoreductase (MNXR2261_i), EC 1.5.1.30, 1.5.1.41
   2 H(+) + riboflavin + NADPH <-> H(+) + reduced riboflavin + NADP(+)  (intracellular)
   Genes: MetaCyc_GHMP_628_MONOMER or MetaCyc_GHMP_1554_MONOMER

384. MNXR23862_i, EC 1.3.1.39
   H(+) + NADPH + a crotonyl-[acp] <-> NADP(+) + a butyryl-[acp]  (intracellular)
   Genes: MetaCyc_GHMP_377_MONOMER or MetaCyc_GHMP_620_MONOMER or MetaCyc_GHMP_2017_MONOMER

385. MNXR23948_i, EC 1.3.1.9
   H(+) + NADH(2-) + a crotonyl-[acp] <-> a butyryl-[acp] + NAD(+)  (intracellular)

386. MNXR63792_i, EC 2.3.1.41
   H(+) + a butyryl-[acp] + malonyl-CoA <-> CoA + CO(2) + a 3-oxo-hexanoyl-[acp]  (intracellular)
   Genes: MetaCyc_GHMP_377_MONOMER or MetaCyc_GHMP_620_MONOMER or MetaCyc_GHMP_2017_MONOMER or MetaCyc_GHMP_2625_MONOMER or MetaCyc_GHMP_2626_MONOMER

387. MNXR37880_i, EC 2.3.1.41
   CO(2) + a 3-oxo-hexanoyl-[acp] + holo-[acyl-carrier protein] <-> a butyryl-[acp] + a malonyl-[acp]  (intracellular)
   Genes: MetaCyc_GHMP_2625_MONOMER or MetaCyc_GHMP_2626_MONOMER

388. MNXR64018_i, EC 2.3.1.41
   a cis-delta19-C38:1-[acp] + a malonyl-[acp] <-> a cis-delta21-3-oxo-C40:1-[acp] + CO(2) + holo-[acyl-carrier protein]  (intracellular)
   Genes: MetaCyc_GHMP_2625_MONOMER or MetaCyc_GHMP_2626_MONOMER

389. RXN3O-1803
   a palmitoyl-[acp] + a malonyl-[acp] <-> a 3-oxo-stearoyl-[acp] + CO(2) + holo-[acyl-carrier protein]  (intracellular)
   Genes: MetaCyc_GHMP_377_MONOMER or MetaCyc_GHMP_620_MONOMER or MetaCyc_GHMP_2017_MONOMER or MetaCyc_GHMP_2625_MONOMER or MetaCyc_GHMP_2626_MONOMER

390. MNXR63788_i, EC 2.3.1.41
   H(+) + a palmitoyl-[acp] + malonyl-CoA <-> a 3-oxo-stearoyl-[acp] + CoA + CO(2)  (intracellular)
   Genes: MetaCyc_GHMP_2625_MONOMER or MetaCyc_GHMP_2626_MONOMER

391. MNXR55115_i, EC 3.5.1.6
   H(+) + H(+) + 3-ureido-isobutyrate + H2O <-> CO(2) + NH4(+) + (R)-3-aminoisobutyric acid zwitterion  (intracellular)

392. MNXR63289_i
   H(+) + 2-acetyllactate + an oxidized electron acceptor <-> CO(2) + butane-2,3-dione + AH2  (intracellular)

393. MNXR61977_i, EC 1.14.99.3
   2 H(+) + 3 AH2 + heme b + 3 dioxygen <-> Fe(2+) + 3 H2O + biliverdin(2-) + carbon monoxide + 3 an oxidized electron acceptor  (intracellular)
   Genes: MetaCyc_GHMP_3507_MONOMER

394. MNXR22215_i
   2 Fe(2+) + 2 dioxygen <-> 2 Fe(3+) + 2 superoxide  (intracellular)

395. MNXR62621_i
   H(+) + Fe(2+) + hydrogen peroxide <-> Fe(3+) + H2O + hydroxyl  (intracellular)

396. MNXR62371_i
   H(+) + 8-oxo-GTP <-> GTP + hydroxyl  (intracellular)

397. MNXR62372_i
   H(+) + 8-oxo-dGTP <-> dGTP(3-) + hydroxyl  (intracellular)

398. MNXR24366_i
   H2O + dGTP(3-) + an oxidized flavodoxin <-> a reduced flavodoxin + GTP  (intracellular)

399. MNXR24363_i
   H2O + dCTP(3-) + an oxidized flavodoxin <-> a reduced flavodoxin + CTP(3-)  (intracellular)

400. MNXR24364_i
   H2O + an oxidized flavodoxin + dUTP(3-) <-> UTP (3-) + a reduced flavodoxin  (intracellular)

401. MNXR24365_i
   H2O + dATP + an oxidized flavodoxin <-> ATP + a reduced flavodoxin  (intracellular)

402. MNXR63932_i, EC 2.7.7.41
   H(+) + a 1,2-diacylglycerol-3-phosphate + CTP(3-) <-> diphosphate(3-) + a CDP-2,3,4-saturated-diacylglycerol  (intracellular)
   Genes: MetaCyc_GHMP_2305_MONOMER

403. RXN66-483
   a 2-methyl branched 2,3,4-saturated fatty acid: + CoA + ATP <-> a 2-methyl branched 2,3,4-saturated fatty acyl-CoA: + diphosphate(3-) + AMP  (intracellular)
   Genes: MetaCyc_GHMP_2754_MONOMER or MetaCyc_GHMP_3700_MONOMER

404. MNXR2015_i, EC 6.2.1.3
   diphosphate(3-) + AMP + linoleoyl-CoA(4-) <-> CoA + linoleate + ATP  (intracellular)
   Genes: MetaCyc_GHMP_2754_MONOMER or MetaCyc_GHMP_3700_MONOMER

405. MNXR64141_i, EC 6.2.1.-
   diphosphate(3-) + AMP + a 3-methyl-branched 2,3,4-saturated fatty acyl-CoA <-> CoA + ATP + a 3-methyl-branched 2,3,4-saturated fatty acid  (intracellular)
   Genes: MetaCyc_GHMP_2754_MONOMER or MetaCyc_GHMP_3700_MONOMER

406. MNXR20784_i, EC 6.3.4.5
   H(+) + canavaninosuccinate + diphosphate(3-) + AMP <-> O-ureidohomoserine + ATP + L-aspartate(1-)  (intracellular)
   Genes: MetaCyc_GHMP_2818_MONOMER

407. MNXR22341_i, EC 6.2.1.3
   diphosphate(3-) + AMP + 3-[(3aS,4S,7aS)-7a-methyl-1,5-dioxo-octahydro-1H-inden-4-yl]propanoyl-CoA <-> CoA + ATP + 9,17-dioxo-1,2,3,4,10,19-hexanorandrostan-5-oate  (intracellular)
   Genes: MetaCyc_GHMP_2754_MONOMER or MetaCyc_GHMP_3700_MONOMER

408. MNXR55347_i, EC 6.2.1.3
   diphosphate(3-) + AMP + α-linolenoyl-CoA <-> CoA + ATP + alpha-linolenate  (intracellular)
   Genes: MetaCyc_GHMP_2754_MONOMER or MetaCyc_GHMP_3700_MONOMER

409. MNXR62670_i, EC 6.2.1.3
   2 H(+) + 3-oxocholest-4-en-26-oate + CoA + ATP <-> diphosphate(3-) + AMP + 3-oxocholest-4-en-26-oyl-CoA  (intracellular)
   Genes: MetaCyc_GHMP_2754_MONOMER or MetaCyc_GHMP_3700_MONOMER

410. MNXR64146_i, EC 6.2.1.-
   diphosphate(3-) + AMP + a (R)-2-hydroxy straight chain 2,3,4-saturated fatty acyl CoA <-> CoA + ATP + a (R)-2-hydroxy straight chain 2,3,4-saturated fatty acid  (intracellular)

411. MNXR63945_i, EC 3.1.7.2
   H(+) + diphosphate(3-) + GTP <-> H(+) + guanosine 3'-diphosphate 5'-triphosphate + H2O  (intracellular)
   Genes: MetaCyc_GHMP_1633_MONOMER

412. MNXR62726_i, EC 6.2.1.3
   diphosphate(3-) + AMP + eicosapentaenoyl-CoA <-> CoA + all-cis-5,8,11,14,17-icosapentaenoate + ATP  (intracellular)
   Genes: MetaCyc_GHMP_2754_MONOMER or MetaCyc_GHMP_3700_MONOMER

413. MNXR63935_i, EC 2.5.1.75
   Dimethylallyl diphosphate + polynucleotide <-> diphosphate(3-) + a tRNA containing N6-dimethylallyladenosine  (intracellular)
   Genes: MetaCyc_GHMP_2252_MONOMER

414. MNXR1994_i, EC 6.2.1.3
   caprate + CoA + ATP <-> diphosphate(3-) + AMP + decanoyl-CoA  (intracellular)

415. MNXR2041_i, EC 6.2.1.2, 6.2.1.3
   diphosphate(3-) + AMP + octanoyl-CoA(4-) <-> CoA + ATP + octanoate  (intracellular)

416. RXN66-480
   phytenate: C20H37O2 + ATP + CoA <-> phytenoyl-CoA: C41H68N7O17P3S + AMP + diphosphate(3-)  (intracellular)
   Genes: MetaCyc_GHMP_2754_MONOMER or MetaCyc_GHMP_3700_MONOMER

417. RXN66-484
   pristanate + CoA + ATP <-> pristanoyl-CoA + diphosphate(3-) + AMP  (intracellular)

418. MNXR55353_i, EC 6.2.1.3
   diphosphate(3-) + (Z)-15-tetracosenoyl-CoA + AMP <-> CoA + ATP + nervonate  (intracellular)
   Genes: MetaCyc_GHMP_2754_MONOMER or MetaCyc_GHMP_3700_MONOMER

419. MNXR24844_i, EC 2.7.7.72
   ATP + a tRNA precursor + 2 CTP(3-) <-> 3 diphosphate(3-) + a tRNA containing a 3' CCA end  (intracellular)
   Genes: MetaCyc_GHMP_2137_MONOMER

420. MNXR20176_i, EC 6.3.4.15
   a biotinylated [BCCP monomer] + diphosphate(3-) + AMP <-> a [biotin-carboxyl-carrier protein monomer] + ATP + biotin  (intracellular)
   Genes: MetaCyc_GHMP_2136_MONOMER

421. 8-oxo-dGTP diphosphohydrolase (MNXR57617_i), EC 3.6.1.55
   H(+) + H2O + 8-oxo-dGTP <-> 2 H(+) + diphosphate(3-) + 8-oxo-dGMP  (intracellular)
   Genes: MetaCyc_GHMP_3119_MONOMER

422. MNXR9934_i, EC 3.5.4.25, 3.6.1.-, 3.6.1.19, 3.6.1.55, 3.6.1.56
   H2O + 8-oxo-GTP <-> H(+) + diphosphate(3-) + 8-oxo-GMP  (intracellular)

423. MNXR14612_i, EC 2.7.7.48, 2.7.7.6
   diphosphate(3-) + RNA <-> RNA + ribonucleoside triphosphate  (intracellular)
   Genes: MetaCyc_GHMP_155_MONOMER or MetaCyc_GHMP_164_MONOMER or MetaCyc_GHMP_165_MONOMER or MetaCyc_GHMP_199_MONOMER or MetaCyc_GHMP_2389_MONOMER or MetaCyc_GHMP_3967_MONOMER

424. MNXR17217_i, EC 2.7.7.56, 2.7.7.8
   RNA + ribonucleoside diphosphate <-> RNA + phosphate  (intracellular)
   Genes: MetaCyc_GHMP_2290_MONOMER or MetaCyc_GHMP_2733_MONOMER

425. MNXR61660_i, EC 3.1.27.1, 3.1.27.5
   RNA + H2O <-> a 3' phosphooligonucleotide + nucleoside 3'-phosphate  (intracellular)
   Genes: MetaCyc_GHMP_1324_MONOMER or MetaCyc_GHMP_2682_MONOMER

426. ATP:nucleoside-diphosphate phosphotransferase (MNXR8314_i), EC 2.7.4.6
   H(+) + ATP + ribonucleoside diphosphate <-> ribonucleoside triphosphate + ADP  (intracellular)
   Genes: MetaCyc_GHMP_1958_MONOMER

427. diphosphate phosphohydrolase (MNXR4373_i), EC 3.6.1.1
   H(+) + 2 phosphate <-> diphosphate(3-) + H2O  (intracellular)
   Genes: MetaCyc_GHMP_2984_MONOMER or MetaCyc_GHMP_3134_MONOMER

428. MNXR62077_i, EC 6.2.1.17
   diphosphate(3-) + AMP + propanoyl-CoA <-> CoA + ATP + propionate  (intracellular)
   Genes: MetaCyc_GHMP_2841_MONOMER

429. Deoxynucleoside triphosphate:DNA deoxynucleotidyltransferase (MNXR59141_i), EC 2.7.7.31, 2.7.7.49, 2.7.7.7
   2'-deoxyribonucleoside triphosphate + DNA <-> diphosphate(3-) + DNA  (intracellular)
   Genes: MetaCyc_GHMP_2131_MONOMER or MetaCyc_GHMP_2_MONOMER or MetaCyc_GHMP_40_MONOMER or MetaCyc_GHMP_58_MONOMER or MetaCyc_GHMP_1713_MONOMER or MetaCyc_GHMP_2237_MONOMER or MetaCyc_GHMP_2301_MONOMER or MetaCyc_GHMP_2790_MONOMER or MetaCyc_GHMP_2805_MONOMER or MetaCyc_GHMP_3906_MONOMER

430. MNXR61655_i, EC 3.1.26.4
   H2O + a RNA-DNA hybrid <-> DNA + a nucleoside monophosphate  (intracellular)
   Genes: MetaCyc_GHMP_2082_MONOMER or MetaCyc_GHMP_2352_MONOMER

431. MNXR36848_i, EC 3.1.13.1
   a nucleoside monophosphate <-> RNase II degradation substrate mRNA  (intracellular)
   Genes: MetaCyc_GHMP_1324_MONOMER or MetaCyc_GHMP_2682_MONOMER

432. MNXR37998_i, EC 3.1.13.1
   a tRNA precursor with a 5' extension and a long 3' trailer <-> a tRNA precursor with a 5' extension and a short 3' extension + a nucleoside monophosphate  (intracellular)
   Genes: MetaCyc_GHMP_1324_MONOMER or MetaCyc_GHMP_2682_MONOMER

433. MNXR24313_i, EC 3.1.26.12
   a polycistronic tRNA precursor <-> a tRNA precursor with a 5' extension and a short 3' extension + a polycistronic tRNA precursor  (intracellular)
   Genes: MetaCyc_GHMP_1324_MONOMER or MetaCyc_GHMP_2682_MONOMER

434. MNXR38001_i, EC 3.1.13.5
   a tRNA precursor with a 5' extension and a short 3' extension <-> a tRNA precursor with a 5' extension + a nucleoside monophosphate  (intracellular)

435. MNXR37944_i, EC 3.1.13.1
   a tRNA precursor with a 5' extension and a long 3' trailer <-> a tRNA precursor with a 5' extension + a nucleoside monophosphate  (intracellular)
   Genes: MetaCyc_GHMP_3086_MONOMER

436. MNXR37999_i, EC 2.7.7.56
   ribonucleoside diphosphate + a tRNA precursor with a 5' extension <-> a tRNA precursor with a 5' extension and a short 3' extension + phosphate  (intracellular)
   Genes: MetaCyc_GHMP_2733_MONOMER

437. MNXR19665_i, EC 3.1.26.5
   a tRNA precursor with a 5' extension and a short 3' extension <-> a single-stranded RNA + a tRNA precursor with a short 3' extension  (intracellular)
   Genes: MetaCyc_GHMP_1324_MONOMER or MetaCyc_GHMP_2682_MONOMER or MetaCyc_GHMP_4204_MONOMER

438. MNXR19661_i, EC 3.1.26.12
   RNase E degradation substrate mRNA <-> a single-stranded RNA  (intracellular)
   Genes: MetaCyc_GHMP_1324_MONOMER or MetaCyc_GHMP_2682_MONOMER

439. MNXR24321_i, EC 3.1.26.12
   RNase E mRNA processing substrate <-> RNase E processing product mRNA + a single-stranded RNA  (intracellular)
   Genes: MetaCyc_GHMP_1324_MONOMER or MetaCyc_GHMP_2682_MONOMER

440. MNXR24322_i, EC 3.1.26.12
   5S rRNA + 2 a single-stranded RNA <-> 9S rRNA  (intracellular)
   Genes: MetaCyc_GHMP_1324_MONOMER or MetaCyc_GHMP_2682_MONOMER

441. MNXR24323_i, EC 3.1.26.12
   RNase G degradation substrate mRNA <-> 2 a single-stranded RNA  (intracellular)
   Genes: MetaCyc_GHMP_1324_MONOMER or MetaCyc_GHMP_2682_MONOMER

442. MNXR19663_i, EC 3.1.26.3
   RNase III mRNA processing substrate <-> RNase III processing product mRNA + 2 a single-stranded RNA  (intracellular)
   Genes: MetaCyc_GHMP_1324_MONOMER or MetaCyc_GHMP_2682_MONOMER or MetaCyc_GHMP_2367_MONOMER

443. MNXR24308_i, EC 3.1.26.5
   a tRNA precursor with a 5' extension <-> a single-stranded RNA + an uncharged tRNA  (intracellular)
   Genes: MetaCyc_GHMP_1324_MONOMER or MetaCyc_GHMP_2682_MONOMER or MetaCyc_GHMP_4204_MONOMER

444. MNXR38002_i, EC 3.1.13.5
   a tRNA precursor with a short 3' extension <-> an uncharged tRNA + a nucleoside monophosphate  (intracellular)

445. MNXR38000_i, EC 2.7.7.56
   ribonucleoside diphosphate + an uncharged tRNA <-> a tRNA precursor with a short 3' extension + phosphate  (intracellular)
   Genes: MetaCyc_GHMP_2733_MONOMER

446. MNXR61637_i, EC 3.1.11.6
   H2O + single-stranded DNA <-> a single-stranded oligodeoxyribonucleotide + a nucleoside monophosphate  (intracellular)
   Genes: MetaCyc_GHMP_2534_MONOMER or MetaCyc_GHMP_2535_MONOMER

447. 5'-ribonucleotide phosphohydrolase (MNXR36394_i), EC 3.1.3.31, 3.1.3.5
   H2O + a nucleoside monophosphate <-> ribonucleoside + phosphate  (intracellular)
   Genes: MetaCyc_GHMP_1508_MONOMER or MetaCyc_GHMP_3039_MONOMER

448. Nucleotide phosphohydrolase (MNXR48454_i), EC 3.1.3.31
   H2O + a nucleotide <-> ribonucleoside + phosphate  (intracellular)
   Genes: MetaCyc_GHMP_1013_MONOMER

449. RXN0-7023
   RNase R degradation substrate RNA: + H2O <-> a nucleoside monophosphate + a diribonucleotide:  (intracellular)
   Genes: MetaCyc_GHMP_3086_MONOMER

450. MNXR36846_i, EC 3.1.11.2
   DNA <-> DNA + a nucleoside monophosphate  (intracellular)
   Genes: MetaCyc_GHMP_2023_MONOMER

451. MNXR36914_i, EC 3.2.2.23
   DNA + 2,6-diamino-5-formamido-4-hydroxypyrimidine <-> a DNA containing ring-opened 7-methylguanine + H2O  (intracellular)
   Genes: MetaCyc_GHMP_2789_MONOMER

452. MNXR61738_i, EC 3.2.2.21
   DNA + an alkylated nucleobase <-> an alkylated DNA + H2O  (intracellular)
   Genes: MetaCyc_GHMP_2004_MONOMER or MetaCyc_GHMP_3234_MONOMER

453. MNXR24306_i, EC 3.1.26.12
   a polycistronic tRNA precursor <-> a polycistronic tRNA precursor + a tRNA precursor with a 5' extension and a long 3' trailer  (intracellular)
   Genes: MetaCyc_GHMP_1324_MONOMER or MetaCyc_GHMP_2682_MONOMER

454. MNXR63219_i
   H(+) + a 2(R)-hydroperoxy fatty acid <-> CO(2) + H2O + fatty aldehyde  (intracellular)

455. R03758 (MNXR731_i), EC 1.1.1.103
   2 H(+) + L-2-amino-3-oxobutanoate <-> ammonioacetone + CO(2)  (intracellular)

456. 3-methyl-2-oxobutanoate:NAD+ oxidoreductase (CoA-mehtylpropanoylating) (MNXR3956_i), EC 1.2.1.25
   CoA + 3-methyl-2-oxobutanoate + NAD(+) <-> NADH(2-) + CO(2) + isobutyryl-CoA  (intracellular)
   Genes: MetaCyc_GHMP_2520_MONOMER

457. MNXR64033_i, EC 2.3.1.41
   a cis-delta7-C26:1-[acp] + a malonyl-[acp] <-> a cis-delta9-3-oxo-C28:1-[acp] + CO(2) + holo-[acyl-carrier protein]  (intracellular)
   Genes: MetaCyc_GHMP_2625_MONOMER or MetaCyc_GHMP_2626_MONOMER

458. MNXR62024_i, EC 1.3.8.-
   H(+) + isobutyryl-CoA + FAD <-> H(+) + FADH2 + methylacrylyl-CoA  (intracellular)
   Genes: MetaCyc_GHMP_1569_MONOMER

459. MNXR62029_i, EC 4.2.1.17
   H2O + methylacrylyl-CoA <-> 3-hydroxy-2-methylpropanoyl-CoA(4-)  (intracellular)
   Genes: MetaCyc_GHMP_1572_MONOMER or MetaCyc_GHMP_1878_MONOMER or MetaCyc_GHMP_2752_MONOMER or MetaCyc_GHMP_3991_MONOMER

460. 3-Hydroxy-2-methylpropanoyl-CoA hydrolase (MNXR5724_i), EC 3.1.2.4
   H(+) + CoA + 3-hydroxy-2-isobutyrate <-> 3-hydroxy-2-methylpropanoyl-CoA(4-) + H2O  (intracellular)
   Genes: MetaCyc_GHMP_1878_MONOMER

461. MNXR23934_i, EC 1.3.1.9
   H(+) + NADH(2-) + a trans-octadec-2-enoyl-[acp] <-> a stearoyl-[acp] + NAD(+)  (intracellular)

462. MNXR20330_i, EC 1.3.1.9
   H(+) + NADH(2-) + a trans-2-enoyl-[acyl-carrier protein] <-> a 2,3,4-saturated fatty acyl-[acp] + NAD(+)  (intracellular)

463. MNXR61443_i, EC 1.1.1.178
   H(+) + NADH(2-) + 2-methylacetoacetyl-CoA(4-) <-> 2-methyl-3-hydroxybutyryl-CoA + NAD(+)  (intracellular)
   Genes: MetaCyc_GHMP_3702_MONOMER

464. MNXR64201_i, EC 4.2.1.17
   H2O + 2-methylbut-2-enoyl-CoA <-> 2-methyl-3-hydroxybutyryl-CoA  (intracellular)
   Genes: MetaCyc_GHMP_1572_MONOMER or MetaCyc_GHMP_1878_MONOMER or MetaCyc_GHMP_2752_MONOMER or MetaCyc_GHMP_3991_MONOMER

465. MNXR22689_i, EC 1.1.1.1
   H(+) + NADH(2-) + 3-indoleglycolaldehyde <-> NAD(+) + indole-3-glycol  (intracellular)
   Genes: MetaCyc_GHMP_248_MONOMER or MetaCyc_GHMP_363_MONOMER or MetaCyc_GHMP_52_MONOMER or MetaCyc_GHMP_1026_MONOMER

466. MNXR21032_i, EC 1.1.1.1
   H(+) + NADH(2-) + (5-hydroxyindol-3-yl)acetaldehyde <-> NAD(+) + 5-hydroxytryptophol  (intracellular)
   Genes: MetaCyc_GHMP_248_MONOMER or MetaCyc_GHMP_363_MONOMER or MetaCyc_GHMP_52_MONOMER or MetaCyc_GHMP_1026_MONOMER

467. MNXR37199_i, EC 1.1.1.18
   H(+) + NADH(2-) + 2D-2,3,5/4,6-pentahydroxycyclohexanone <-> myo-inositol + NAD(+)  (intracellular)
   Genes: MetaCyc_GHMP_460_MONOMER or MetaCyc_GHMP_462_MONOMER

468. MNXR63326_i
   H2O + 1D-myo-inositol (2) monophosphate <-> myo-inositol + phosphate  (intracellular)

469. MNXR37344_i, EC 3.1.3.25
   H2O + myo-inositol monophosphate <-> myo-inositol + phosphate  (intracellular)
   Genes: MetaCyc_GHMP_2472_MONOMER

470. MNXR58022_i, EC 3.1.3.25
   H2O + 1D-myo-inositol 6-phosphate(2-) <-> myo-inositol + phosphate  (intracellular)

471. MNXR62244_i, EC 3.1.3.25
   myo-inositol + phosphate <-> 1D-myo-inositol (5)-monophosphate + H2O  (intracellular)

472. MNXR37190_i, EC 1.1.1.17
   H(+) + NADH(2-) + beta-D-fructofuranose 6-phosphate(2-) <-> NAD(+) + D-mannitol 1-phosphate  (intracellular)
   Genes: MetaCyc_GHMP_3008_MONOMER

473. 3-Methylbutanol:NAD(P) oxidoreductase (MNXR16261_i), EC 1.1.1.1, 1.1.1.265
   H(+) + NADH(2-) + 3-methylbutanal <-> isoamylol + NAD(+)  (intracellular)
   Genes: MetaCyc_GHMP_248_MONOMER or MetaCyc_GHMP_363_MONOMER or MetaCyc_GHMP_52_MONOMER or MetaCyc_GHMP_1026_MONOMER

474. RXN66-478
   phytol + NAD(+) <-> phytenal: C20H38O + NADH(2-) + H(+)  (intracellular)
   Genes: MetaCyc_GHMP_248_MONOMER or MetaCyc_GHMP_363_MONOMER or MetaCyc_GHMP_52_MONOMER or MetaCyc_GHMP_1026_MONOMER

475. MNXR21100_i, EC 1.1.1.1
   H(+) + NADH(2-) + 3-methoxy-4-hydroxyphenylglycolaldehyde <-> 3-methoxy-4-hydroxyphenylglycol + NAD(+)  (intracellular)
   Genes: MetaCyc_GHMP_248_MONOMER or MetaCyc_GHMP_363_MONOMER or MetaCyc_GHMP_52_MONOMER or MetaCyc_GHMP_1026_MONOMER

476. Secondary_alcohol:NAD+ oxidoreductase (MNXR8926_i), EC 1.1.1.1, 1.1.1.-
   H(+) + NADH(2-) + ketone <-> a secondary alcohol + NAD(+)  (intracellular)
   Genes: MetaCyc_GHMP_248_MONOMER or MetaCyc_GHMP_363_MONOMER or MetaCyc_GHMP_52_MONOMER or MetaCyc_GHMP_1026_MONOMER

477. MNXR22914_i, EC 1.1.1.1
   H(+) + NADH(2-) + 3-methylthiopropanal <-> 3-methylthiopropanol + NAD(+)  (intracellular)
   Genes: MetaCyc_GHMP_248_MONOMER or MetaCyc_GHMP_363_MONOMER or MetaCyc_GHMP_52_MONOMER or MetaCyc_GHMP_1026_MONOMER

478. MNXR26379_i, EC 1.17.1.4
   2 H(+) + NADH(2-) + urate <-> 9H-xanthine + H2O + NAD(+)  (intracellular)
   Genes: MetaCyc_GHMP_3821_MONOMER or MetaCyc_GHMP_3822_MONOMER or MetaCyc_GHMP_3823_MONOMER or MetaCyc_GHMP_3824_MONOMER or MetaCyc_GHMP_3825_MONOMER

479. NADH:hydrogen-peroxide oxidoreductase (MNXR5868_i), EC 1.11.1.1, 1.11.1.2, 1.11.1.5, 1.11.1.6, 1.11.1.7
   2 H2O + NAD(+) <-> H(+) + NADH(2-) + hydrogen peroxide  (intracellular)
   Genes: MetaCyc_GHMP_1455_MONOMER

480. MNXR62331_i, EC 1.2.1.27
   H(+) + NADH(2-) + bicarbonate + propanoyl-CoA <-> CoA + H2O + NAD(+) + (S)-methylmalonate semialdehyde  (intracellular)

481. RXN-14056
   (R)-methylmalonate-semialdehyde <-> (S)-methylmalonate semialdehyde  (intracellular)

482. MNXR20269_i, EC 1.1.1.122
   H(+) + NADH(2-) + a D-threo-aldono-1,5-lactone <-> a D-threo-aldose + NAD(+)  (intracellular)
   Genes: MetaCyc_GHMP_1479_MONOMER

483. acetyl-CoA:acetoin O-acetyltransferase (MNXR9077_i), EC 2.3.1.190
   H(+) + NADH(2-) + acetyl-CoA(4-) + acetaldehyde <-> CoA + acetoin + NAD(+)  (intracellular)
   Genes: MetaCyc_GHMP_2866_MONOMER or MetaCyc_GHMP_2867_MONOMER

484. MNXR21907_i, EC 1.1.1.14
   H(+) + NADH(2-) + keto-D-fructose <-> D-glucitol + NAD(+)  (intracellular)
   Genes: MetaCyc_GHMP_1086_MONOMER or MetaCyc_GHMP_3424_MONOMER or MetaCyc_GHMP_3426_MONOMER or MetaCyc_GHMP_4160_MONOMER

485. Dihydrolipoamide:NAD+ oxidoreductase (MNXR55548_i), EC 1.8.1.4
   H(+) + NADH(2-) + lipoamide <-> (R)-dihydrolipoamide + NAD(+)  (intracellular)
   Genes: MetaCyc_GHMP_2485_MONOMER or MetaCyc_GHMP_2522_MONOMER or MetaCyc_GHMP_2868_MONOMER

486. MNXR55828_i, EC 2.3.1.12
   (R)-dihydrolipoamide + acetyl-CoA(4-) <-> CoA + S-acetyldihydrolipoamide  (intracellular)
   Genes: MetaCyc_GHMP_2486_MONOMER or MetaCyc_GHMP_2865_MONOMER

487. MNXR22918_i, EC 1.8.1.4
   H(+) + NADH(2-) + an [apo BCAA dehydrogenase E2 protein] N6-lipoyl-L-lysine <-> an [apo BCAA dehydrogenase E2 protein] N6-dihydrolipoyl-L-lysine + NAD(+)  (intracellular)
   Genes: MetaCyc_GHMP_2485_MONOMER or MetaCyc_GHMP_2522_MONOMER or MetaCyc_GHMP_2868_MONOMER

488. L-iditol:NAD+ 2-oxidoreductase (MNXR10015_i), EC 1.1.1.14
   H(+) + NADH(2-) + L-sorbopyranose <-> L-iditol + NAD(+)  (intracellular)
   Genes: MetaCyc_GHMP_1086_MONOMER or MetaCyc_GHMP_3424_MONOMER or MetaCyc_GHMP_3426_MONOMER or MetaCyc_GHMP_4160_MONOMER

489. MNXR22917_i, EC 1.8.1.4
   H(+) + NADH(2-) + a [2-oxoglutarate dehydrogenase E2 protein] N6-lipoyl-L-lysine <-> a [2-oxoglutarate dehydrogenase E2 protein] N6-dihydrolipoyl-L-lysine + NAD(+)  (intracellular)
   Genes: MetaCyc_GHMP_2485_MONOMER or MetaCyc_GHMP_2522_MONOMER or MetaCyc_GHMP_2868_MONOMER

490. MNXR61473_i, EC 1.8.1.4
   H(+) + NADH(2-) + a [lipoyl-carrier protein] N6-lipoyl-L-lysine <-> a [lipoyl-carrier protein] N6-dihydrolipoyl-L-lysine + NAD(+)  (intracellular)
   Genes: MetaCyc_GHMP_2485_MONOMER or MetaCyc_GHMP_2522_MONOMER or MetaCyc_GHMP_2868_MONOMER

491. MNXR22348_i
   NADH(2-) + H2O <-> (6S)-6beta-hydroxy-1,4,5,6-tetrahydronicotinamide adenine dinucleotide  (intracellular)